Path2Models BMID000000140984: Tetracycline biosynthesis
Organism: Staphylococcus aureus (strain MW2)
1 reaction and 6 genes.
The model assigns no subsystems; reactions are grouped by the KEGG pathway of their KEGG reaction, so a group may be only a fragment of its pathway. Arrows are two-way because the pipeline did not curate directions.

1. Acetyl-CoA:carbon-dioxide ligase (ADP-forming) (MNXR358_i), EC 6.4.1.2
   H(+) + malonyl-CoA(5-) + ADP + phosphate <-> acetyl-CoA(4-) + ATP + bicarbonate  (intracellular)
   Genes: MW1479 or MW1480 or MW1556 or MW1557 or MW1643 or MW1644

Genes: MW1479, MW1480, MW1556, MW1557, MW1643, MW1644